One subsystem of Path2Models BMID000000140303, a genome-scale metabolic model of Coxiella burnetii (strain RSA 493 / Nine Mile phase I): 1 reaction and 4 genes.
The model assigns no subsystems; reactions are grouped by the KEGG pathway of their KEGG reaction, so a group may be only a fragment of its pathway. Arrows are two-way because the pipeline did not curate directions.

- H(+) + malonyl-CoA(5-) + ADP + phosphate <=> acetyl-CoA(4-) + ATP + bicarbonate in the intracellular. Acetyl-CoA:carbon-dioxide ligase (ADP-forming) (EC 6.4.1.2), encoded by accD or accA or accB or accC.

Genes: accD, accA, accB, accC

Subsystem: Tetracycline biosynthesis